One subsystem of AGORA2 Enterococcus faecalis YI6 1, a genome-scale metabolic model of Enterococcus faecalis YI6 1, version 2.01: 5 reactions and 6 genes.

1. Ferroxidase, EC 1.16.3.1
   4 Fe2+ + 4 proton + O2 => 4 Fe3+ + 2 Water  (cytosol)
   Genes: UMS_RS17915 or UMS_RS14695

2. GTP diphosphokinase, EC 2.7.6.5
   ATP + GTP => AMP + Guanosine 3-diphosphate 5-triphosphate + proton  (cytosol)
   Genes: UMS_RS12710 or UMS_RS06115

3. pyrimidine phosphatase, EC 3.1.3.-
   5-Amino-6-(5-phosphoribitylamino)uracil + Water => 4-(1-D-Ribitylamino)-5-aminouracil + hydrogenphosphate  (cytosol)
   Genes: 1158667.3.1015.peg

4. Riboflavin Kinase, EC 2.7.1.26
   ATP + Riboflavin => ADP + FMN + proton  (cytosol)
   Genes: 1158667.3.1263_17_19.peg

5. FMN Adenylyltransferase, EC 2.7.7.2
   ATP + FMN + proton => Flavin adenine dinucleotide oxidized + Diphosphate  (cytosol)
   Genes: 1158667.3.1263_17_19.peg

Subsystem: Vitamin B2 metabolism